One subsystem of SRR9205994.asm1 (Gibbons-Lab/2021_microbiome_course_data), a genome-scale metabolic model of an organism or community that the file does not name: 27 reactions and 6 genes.
The model file names no subsystems; reactions are grouped by the subsystem or pathway that their identifiers have in BiGG, VMH, KEGG or MetaCyc, so a group may be only a fragment of its pathway.

- 2 Acetyl-CoA <=> Acetoacetyl-CoA + CoA in the cytosol. Acetyl-CoA C-acetyltransferase (EC 2.3.1.9), no gene assigned.
- Acetyl-CoA + Hexanoyl-CoA (n-C6:0CoA) <=> 3-Oxooctanoyl-CoA + CoA in the cytosol. Acetyl-CoA C-acyltransferase (hexanoyl-CoA) (r) (EC 2.3.1.9), no gene assigned.
- Acetyl-CoA + Tetradecanoyl-CoA (n-C14:0CoA) <=> 3-Oxohexadecanoyl-CoA + CoA in the cytosol. Acetyl-CoA C-acyltransferase (tetradecanoyl-CoA) (r) (EC 2.3.1.155, 2.3.1.16, 2.3.1.9), no gene assigned.
- Acetyl-CoA + ATP + Bicarbonate => ADP + H+ + Malonyl CoA + Phosphate in the cytosol. Acetyl-CoA carboxylase (EC 6.4.1.2), encoded by k141_101_23 or k141_101_25.
- Acyl carrier protein + Malonyl CoA <=> CoA + Malonyl-[acyl-carrier protein] in the cytosol. Malonyl-CoA-ACP transacylase (EC 2.3.1.-, 2.3.1.0, 2.3.1.39, 2.3.1.85, 2.3.1.86), encoded by k141_111_219 or k141_32_5 or (k141_111_219 and k141_32_5).
- Butanoyl-CoA + FAD => Crotonoyl-CoA + FADH2 in the cytosol. Acyl-CoA dehydrogenase (butanoyl-CoA) (EC 1.3.3.6, 1.3.8.1, 1.3.8.7, 1.3.99.-, 1.3.99.3), no gene assigned.
- (S)-3-Hydroxybutanoyl-CoA <=> Crotonoyl-CoA + H2O in the cytosol. 3-hydroxyacyl-CoA dehydratase (3-hydroxybutanoyl-CoA) (EC 4.2.1.150, 4.2.1.17, 4.2.1.55), encoded by k141_3_243.
- Tetradecenoyl-CoA (n-C14:1CoA) <=> Trans-Tetradec-2-enoyl-CoA in the cytosol. 3-cis-2-trans-enoyl-CoA isomerase (EC 5.3.3.8), encoded by k141_3_243.
- (S)-3-Hydroxytetradecanoyl-CoA <=> H2O + Trans-Tetradec-2-enoyl-CoA in the cytosol. 3-hydroxyacyl-CoA dehydratase (3-hydroxytetradecanoyl-CoA) (EC 4.2.1.17, 4.2.1.74), encoded by k141_3_243.
- Hexadecenoyl-CoA (n-C16:1CoA) <=> Trans-Hexadec-2-enoyl-CoA in the cytosol. 3-cis-2-trans-enoyl-CoA isomerase (EC 5.3.3.8), encoded by k141_3_243.
- (S)-3-Hydroxyhexadecanoyl-CoA <=> H2O + Trans-Hexadec-2-enoyl-CoA in the cytosol. 3-hydroxyacyl-CoA dehydratase (3-hydroxyhexadecanoyl-CoA) (EC 4.2.1.17, 4.2.1.74), encoded by k141_3_243.
- Octadecenoyl-CoA (n-C18:1CoA) <=> Trans-Octadec-2-enoyl-CoA in the cytosol. 3-cis-2-trans-enoyl-CoA isomerase (EC 5.3.3.8), encoded by k141_3_243.
- (S)-3-Hydroxyoctadecanoyl-CoA <=> H2O + Trans-Octadec-2-enoyl-CoA in the cytosol. 3-hydroxyacyl-CoA dehydratase (3-hydroxyoctadecanoyl-CoA) (EC 4.2.1.134, 4.2.1.17), encoded by k141_3_243.
- (S)-3-Hydroxyhexanoyl-CoA <=> H2O + Trans-Hex-2-enoyl-CoA in the cytosol. 3-hydroxyacyl-CoA dehydratase (3-hydroxyhexanoyl-CoA) (EC 4.2.1.17, 4.2.1.74), encoded by k141_3_243.
- (S)-3-Hydroxyoctanoyl-CoA <=> H2O + Trans-Oct-2-enoyl-CoA in the cytosol. 3-hydroxyacyl-CoA dehydratase (3-hydroxyoctanoyl-CoA) (EC 4.2.1.17, 4.2.1.74), encoded by k141_3_243.
- (S)-3-Hydroxydecanoyl-CoA <=> Trans-Dec-2-enoyl-CoA + H2O in the cytosol. 3-hydroxyacyl-CoA dehydratase (3-hydroxydecanoyl-CoA) (EC 4.2.1.17, 4.2.1.74), encoded by k141_3_243.
- (S)-3-Hydroxydodecanoyl-CoA <=> Trans-Dodec-2-enoyl-CoA + H2O in the cytosol. 3-hydroxyacyl-CoA dehydratase (3-hydroxydodecanoyl-CoA) (EC 4.2.1.17, 4.2.1.74), encoded by k141_3_243.
- (S)-3-Hydroxybutanoyl-CoA + NAD+ => Acetoacetyl-CoA + H+ + NADH in the cytosol. 3-hydroxyacyl-CoA dehydrogenase (acetoacetyl-CoA) (EC 1.1.1.35), encoded by k141_94_32.
- (S)-3-Hydroxyhexanoyl-CoA + NAD+ => 3-Oxohexanoyl-CoA + H+ + NADH in the cytosol. 3-hydroxyacyl-CoA dehydrogenase (3-oxohexanoyl-CoA) (EC 1.1.1.211, 1.1.1.35), encoded by k141_94_32.
- (S)-3-Hydroxyoctanoyl-CoA + NAD+ => 3-Oxooctanoyl-CoA + H+ + NADH in the cytosol. 3-hydroxyacyl-CoA dehydrogenase (3-oxooctanoyl-CoA) (EC 1.1.1.211, 1.1.1.35), encoded by k141_94_32.
- (S)-3-Hydroxydecanoyl-CoA + NAD+ => 3-Oxodecanoyl-CoA + H+ + NADH in the cytosol. 3-hydroxyacyl-CoA dehydrogenase (3-oxodecanoyl-CoA) (EC 1.1.1.211, 1.1.1.35), encoded by k141_94_32.
- (S)-3-Hydroxydodecanoyl-CoA + NAD+ => 3-Oxododecanoyl-CoA + H+ + NADH in the cytosol. 3-hydroxyacyl-CoA dehydrogenase (3-oxododecanoyl-CoA) (EC 1.1.1.211, 1.1.1.35), encoded by k141_94_32.
- (S)-3-Hydroxytetradecanoyl-CoA + NAD+ => 3-Oxotetradecanoyl-CoA + H+ + NADH in the cytosol. 3-hydroxyacyl-CoA dehydrogenase (3-oxotetradecanoyl-CoA) (EC 1.1.1.211, 1.1.1.35), encoded by k141_94_32.
- (S)-3-Hydroxyhexadecanoyl-CoA + NAD+ => 3-Oxohexadecanoyl-CoA + H+ + NADH in the cytosol. 3-hydroxyacyl-CoA dehydrogenase (3-oxohexadecanoyl-CoA) (EC 1.1.1.211, 1.1.1.35), encoded by k141_94_32.
- Acetyl-CoA + Propanoyl-CoA <=> 3-Ocopentanoyl-CoA + CoA in the cytosol. Acetyl-CoA C-acyltransferase (3-oxovaleryl-CoA), no gene assigned.
- 3-Ocopentanoyl-CoA + H+ + NADH <=> 3-Hydroxypentoyl-CoA + NAD+ in the cytosol. 3-hydroxyacyl-CoA dehydrogenase (3-hydroxyacyl-CoA dehydrogenase (3-oxovaleryl-CoA)), encoded by k141_94_32.
- 3-Hydroxypentoyl-CoA <=> H2O + Pent-2-enoyl-CoA in the cytosol. 3-hydroxyacyl-CoA dehydratase (3-hydroxypentanoyl-CoA), encoded by k141_3_243.

Genes: k141_101_23, k141_101_25, k141_3_243, k141_94_32, k141_111_219, k141_32_5

Subsystem: Membrane Lipid Metabolism